bin_055 (David-Lee86/min-com-choc): D-galactose degradation IV
Organism: an organism or community that the file does not name
3 reactions and 1 gene.

reaction | equation | compartment | EC | gene rule | PMID
alditol:NADP+ 1-oxidoreductase | galactitol + NADP+ ⇌ Galactose + NADPH + H+ | cytosol | - | bin_055_contig40_77322_78206_- | -
D-galactitol dehydrogenase | galactitol + NAD+ ⇌ L-xylo-3-hexulose + NADH + H+ | cytosol | - | - | -
L-xylo-3-hexulose reductase | NADPH + L-xylo-3-hexulose + H+ ⇌ D-sorbitol + NADP+ | cytosol | - | - | -